TRUNC_070 (petemeng/metagenomics-best-practices): ansatrienin biosynthesis
Organism: an organism or community that the file does not name
6 reactions and 1 gene.

1. alanine racemase (rxn00283_c0), EC 5.1.1.10, 5.1.1.1
   L-Alanine <=> D-Alanine  (cytosol)
   Genes: TRUNC_070__k141_50134_106

2. glutamine racemase (rxn00417_c0), EC 5.1.1.10, 5.1.1.1
   L-Glutamine <=> D-Glutamine  (cytosol)
   Genes: TRUNC_070__k141_50134_106

3. serine racemase (rxn00425_c0), EC 5.1.1.10, 5.1.1.1
   L-Serine <=> D-Serine  (cytosol)
   Genes: TRUNC_070__k141_50134_106

4. ornithine racemase (rxn00472_c0), EC 5.1.1.10, 5.1.1.1
   Ornithine <=> D-Ornithine  (cytosol)
   Genes: TRUNC_070__k141_50134_106

5. 2-Amino-3-mercaptopropionic acid racemase (rxn00652_c0), EC 5.1.1.10, 5.1.1.1
   L-Cysteine <=> D-Cysteine  (cytosol)
   Genes: TRUNC_070__k141_50134_106

6. amino-acid racemase (rxn05955_c0), EC 5.1.1.10, 5.1.1.1
   L-Amino acid <=> D-Amino acid  (cytosol)
   Genes: TRUNC_070__k141_50134_106